# Secondary bile acid biosynthesis - Stutzerimonas stutzeri A1501
KEGG pathway psa00121
Organism: Stutzerimonas stutzeri A1501 (Prokaryotes > Bacteria > other Gammaproteobacteria > Stutzerimonas)
Projected from a reference pathway through KEGG orthologs, so not all of it need apply to this organism.
Class: Metabolism > Lipid metabolism

The secondary bile acids are derived from the primary bile acids by the enzymatic action of intestinal bacteria through the process of deconjugation and dehydroxylation. The secondary bile acids in humans include deoxycholic acid and lithocholic acid, formed from the 7alpha-dehydroxylation of cholic acid and chenodeoxycholic acid, respectively.

Genes:
  PST_0160: NAD-dependent 7-alpha-hydroxysteroid dehydrogenase [K00076; EC 1.1.1.159]
